Inositol phosphate metabolism in Halopiger xanaduensis (strain DSM 18323 / JCM 14033 / SH-6)
Subsystem of Path2Models BMID000000141626, a genome-scale metabolic model of Halopiger xanaduensis (strain DSM 18323 / JCM 14033 / SH-6). It holds 5 reactions and 8 genes.
The model assigns no subsystems; reactions are grouped by the KEGG pathway of their KEGG reaction, so a group may be only a fragment of its pathway. Arrows are two-way because the pipeline did not curate directions.

- glycerone phosphate <=> D-glyceraldehyde 3-phosphate in the intracellular. D-glyceraldehyde-3-phosphate aldose-ketose-isomerase (EC 5.3.1.1), encoded by tpiA or MetaCyc_GIXL_1862_MONOMER. KEGG R01015.
- H2O + 1D-myo-inositol 4-phosphate(2-) <=> myo-inositol + phosphate in the intracellular. 1D-myo-Inositol 4-phosphate phosphohydrolase (EC 3.1.3.25), encoded by HALXA_RS18570 or HALXA_RS18575 or HALXA_RS01045. KEGG R01186.
- H2O + 1D-myo-inositol 3-phosphate(2-) <=> myo-inositol + phosphate in the intracellular. 1D-myo-Inositol 3-phosphate phosphohydrolase (EC 3.1.3.25), encoded by HALXA_RS18570 or HALXA_RS18575 or HALXA_RS01045 or MetaCyc_GIXL_3851_MONOMER or MetaCyc_GIXL_3852_MONOMER or MetaCyc_GIXL_221_MONOMER. KEGG R01187.
- H2O + 1D-myo-inositol 1-phosphate(2-) <=> myo-inositol + phosphate in the intracellular. 1D-myo-Inositol 1-phosphate phosphohydrolase (EC 3.1.3.25), encoded by HALXA_RS18570 or HALXA_RS18575 or HALXA_RS01045 or MetaCyc_GIXL_3851_MONOMER or MetaCyc_GIXL_3852_MONOMER or MetaCyc_GIXL_221_MONOMER. KEGG R01185.
- beta-D-glucose 6-phosphate(2-) <=> 1D-myo-inositol 3-phosphate(2-) in the intracellular. 1D-myo-inositol-3-phosphate lyase (isomerizing) (EC 5.5.1.4), no gene assigned. KEGG R07324.

Genes: tpiA, MetaCyc_GIXL_1862_MONOMER, HALXA_RS18570, HALXA_RS18575, HALXA_RS01045, MetaCyc_GIXL_3851_MONOMER, MetaCyc_GIXL_3852_MONOMER, MetaCyc_GIXL_221_MONOMER